iEcE24377_1341 (pascalaldo/bigg_models_data): Glycerophospholipid metabolism (part 2 of 2)
Organism: an organism or community that the file does not name
248 reactions and 26 genes.
The model file names no subsystems; reactions are grouped by the subsystem or pathway that their identifiers have in BiGG, VMH, KEGG or MetaCyc, so a group may be only a fragment of its pathway.

- 2-Acyl-sn-glycero-3-phosphoglycerol (n-C18:1) + ATP + octadecenoate (n-C18:1) => AMP + Phosphatidylglycerol (dioctadec-11-enoyl, n-C18:1) + Diphosphate in the cytosol. 2-acyl-glycerophospho-glycerol acyltransferase (n-C18:1), encoded by EcE24377A_3156.
- applipoprotein + phosphatidylethanolamine (dihexadecanoyl, n-C16:0) => 2-Acyl-sn-glycero-3-phosphoethanolamine (n-C16:0) + lipoprotein in the periplasm. apolipoprotein N-acyltransferase (phosphatidylethanolamine, periplasm), encoded by EcE24377A_0686 and EcE24377A_1893.
- Acetol + H+ + NADH => (R)-Propane-1,2-diol + NAD+ in the cytosol. aldose reductase (acetol), encoded by EcE24377A_4485.
- sn-Glycero-3-phosphocholine + H2O => Choline + Glycerol 3-phosphate + H+ in the cytosol. Glycerophosphodiester phosphodiesterase (Glycerophosphocholine) (EC 3.1.4.2, 3.1.4.46), encoded by EcE24377A_3926.
- sn-Glycero-3-phosphocholine + H2O => Choline + Glycerol 3-phosphate + H+ in the periplasm. Glycerophosphodiester phosphodiesterase (Glycerophosphocholine) (EC 3.1.4.2, 3.1.4.46), encoded by EcE24377A_2536.
- Glycerophosphoserine + H2O => Glycerol 3-phosphate + H+ + L-Serine in the cytosol. Glycerophosphodiester phosphodiesterase (Glycerophosphoserine) (EC 3.1.4.46), encoded by EcE24377A_3926.
- Glycerophosphoserine + H2O => Glycerol 3-phosphate + H+ + L-Serine in the periplasm. Glycerophosphodiester phosphodiesterase (Glycerophosphoserine) (EC 3.1.4.46), encoded by EcE24377A_2536.
- sn-Glycero-3-phospho-1-inositol + H2O => Glycerol 3-phosphate + H+ + myo-Inositol in the cytosol. Glycerophosphodiester phosphodiesterase (Glycerophosphoinositol) (EC 3.1.4.44), encoded by EcE24377A_3926.
- sn-Glycero-3-phospho-1-inositol + H2O => Glycerol 3-phosphate + H+ + myo-Inositol in the periplasm. Glycerophosphodiester phosphodiesterase (Glycerophosphoinositol) (EC 3.1.4.44), encoded by EcE24377A_2536.
- 2-dodecanoyl-sn-glycerol 3-phosphate + H2O => Dodecanoate (n-C12:0) + Glycerol 3-phosphate + 2 H+ in the cytosol. Lysophospholipase L2 (2-acylglycerophosphotidate, n-C12:0) (EC 3.1.1.5), encoded by EcE24377A_4346.
- 2-tetradecanoyl-sn-glycerol 3-phosphate + H2O => Glycerol 3-phosphate + 2 H+ + tetradecanoate (n-C14:0) in the cytosol. Lysophospholipase L2 (2-acylglycerophosphotidate, n-C14:0) (EC 3.1.1.5), encoded by EcE24377A_4346.
- 2-tetradec-7-enoyl-sn-glycerol 3-phosphate + H2O => Glycerol 3-phosphate + 2 H+ + tetradecenoate (n-C14:1) in the cytosol. Lysophospholipase L2 (2-acylglycerophosphotidate, n-C14:1) (EC 3.1.1.5), encoded by EcE24377A_4346.
- 2-hexadecanoyl-sn-glycerol 3-phosphate + H2O => Glycerol 3-phosphate + 2 H+ + Hexadecanoate (n-C16:0) in the cytosol. Lysophospholipase L2 (2-acylglycerophosphotidate, n-C16:0) (EC 3.1.1.5), encoded by EcE24377A_4346.
- 2-hexadec-9-enoyl-sn-glycerol 3-phosphate + H2O => Glycerol 3-phosphate + 2 H+ + Hexadecenoate (n-C16:1) in the cytosol. Lysophospholipase L2 (2-acylglycerophosphotidate, n-C16:1), encoded by EcE24377A_4346.
- 2-octadecanoyl-sn-glycerol 3-phosphate + H2O => Glycerol 3-phosphate + 2 H+ + octadecanoate (n-C18:0) in the cytosol. Lysophospholipase L2 (2-acylglycerophosphotidate, n-C18:0) (EC 3.1.1.5), encoded by EcE24377A_4346.
- 2-octadec-11-enoyl-sn-glycerol 3-phosphate + H2O => Glycerol 3-phosphate + 2 H+ + octadecenoate (n-C18:1) in the cytosol. Lysophospholipase L2 (2-acylglycerophosphotidate, n-C18:1), encoded by EcE24377A_4346.
- 2-Acyl-sn-glycero-3-phosphoethanolamine (n-C12:0) + H2O => Dodecanoate (n-C12:0) + sn-Glycero-3-phosphoethanolamine + H+ in the cytosol. Lysophospholipase L2 (2-acylglycerophosphoethanolamine, n-C12:0), encoded by EcE24377A_4346.
- 2-Acyl-sn-glycero-3-phosphoethanolamine (n-C14:0) + H2O => sn-Glycero-3-phosphoethanolamine + H+ + tetradecanoate (n-C14:0) in the cytosol. Lysophospholipase L2 (2-acylglycerophosphoethanolamine, n-C14:0), encoded by EcE24377A_4346.
- 2-Acyl-sn-glycero-3-phosphoethanolamine (n-C14:1) + H2O => sn-Glycero-3-phosphoethanolamine + H+ + tetradecenoate (n-C14:1) in the cytosol. Lysophospholipase L2 (2-acylglycerophosphoethanolamine, n-C14:1), encoded by EcE24377A_4346.
- 2-Acyl-sn-glycero-3-phosphoethanolamine (n-C16:0) + H2O => sn-Glycero-3-phosphoethanolamine + H+ + Hexadecanoate (n-C16:0) in the cytosol. Lysophospholipase L2 (2-acylglycerophosphoethanolamine, n-C16:0) (EC 3.1.1.5), encoded by EcE24377A_4346.
- 2-Acyl-sn-glycero-3-phosphoethanolamine (n-C16:1) + H2O => sn-Glycero-3-phosphoethanolamine + H+ + Hexadecenoate (n-C16:1) in the cytosol. Lysophospholipase L2 (2-acylglycerophosphoethanolamine, n-C16:1), encoded by EcE24377A_4346.
- 2-Acyl-sn-glycero-3-phosphoethanolamine (n-C18:0) + H2O => sn-Glycero-3-phosphoethanolamine + H+ + octadecanoate (n-C18:0) in the cytosol. Lysophospholipase L2 (2-acylglycerophosphoethanolamine, n-C18:0) (EC 3.1.1.5), encoded by EcE24377A_4346.
- 2-Acyl-sn-glycero-3-phosphoethanolamine (n-C18:1) + H2O => sn-Glycero-3-phosphoethanolamine + H+ + octadecenoate (n-C18:1) in the cytosol. Lysophospholipase L2 (2-acylglycerophosphoethanolamine, n-C18:1), encoded by EcE24377A_4346.
- 2-Acyl-sn-glycero-3-phosphoglycerol (n-C12:0) + H2O => Dodecanoate (n-C12:0) + Glycerophosphoglycerol + H+ in the cytosol. Lysophospholipase L2 (2-acylglycerophosphoglycerol, n-C12:0), encoded by EcE24377A_4346.
- 2-Acyl-sn-glycero-3-phosphoglycerol (n-C14:0) + H2O => Glycerophosphoglycerol + H+ + tetradecanoate (n-C14:0) in the cytosol. Lysophospholipase L2 (2-acylglycerophosphoglycerol, n-C14:0), encoded by EcE24377A_4346.
- 2-Acyl-sn-glycero-3-phosphoglycerol (n-C14:1) + H2O => Glycerophosphoglycerol + H+ + tetradecenoate (n-C14:1) in the cytosol. Lysophospholipase L2 (2-acylglycerophosphoglycerol, n-C14:1), encoded by EcE24377A_4346.
- 2-Acyl-sn-glycero-3-phosphoglycerol (n-C16:0) + H2O => Glycerophosphoglycerol + H+ + Hexadecanoate (n-C16:0) in the cytosol. Lysophospholipase L2 (2-acylglycerophosphoglycerol, n-C16:0), encoded by EcE24377A_4346.
- 2-Acyl-sn-glycero-3-phosphoglycerol (n-C16:1) + H2O => Glycerophosphoglycerol + H+ + Hexadecenoate (n-C16:1) in the cytosol. Lysophospholipase L2 (2-acylglycerophosphoglycerol, n-C16:1), encoded by EcE24377A_4346.
- 2-Acyl-sn-glycero-3-phosphoglycerol (n-C18:0) + H2O => Glycerophosphoglycerol + H+ + octadecanoate (n-C18:0) in the cytosol. Lysophospholipase L2 (2-acylglycerophosphoglycerol, n-C18:0), encoded by EcE24377A_4346.
- 2-Acyl-sn-glycero-3-phosphoglycerol (n-C18:1) + H2O => Glycerophosphoglycerol + H+ + octadecenoate (n-C18:1) in the cytosol. Lysophospholipase L2 (2-acylglycerophosphoglycerol, n-C18:1), encoded by EcE24377A_4346.
- H2O + Phosphatidylglycerophosphate (didodecanoyl, n-C12:0) => Phosphatidylglycerol (didodecanoyl, n-C12:0) + Phosphate in the periplasm. phosphatidylglycerol phosphate phosphatase (periplasm, n-C14:0) (EC 3.1.3.27), encoded by EcE24377A_0449 or EcE24377A_1480.
- 2 Phosphatidylglycerol (didodecanoyl, n-C12:0) <=> cardiolipin (tetradodecanoyl, n-C12:0) + Glycerol in the periplasm. cardiolipin synthase (periplasmic, n-C12:0), encoded by EcE24377A_0853 or EcE24377A_1397.
- cardiolipin (tetradodecanoyl, n-C12:0) + H2O => H+ + 1,2-didodecanoyl-sn-glycerol 3-phosphate + Phosphatidylglycerol (didodecanoyl, n-C12:0) in the periplasm. cardiolipin hydrolase (periplasm, n-C12:0), no gene assigned.
- H2O + 1,2-didodecanoyl-sn-glycerol 3-phosphate => 1,2-Diacyl-sn-glycerol (didodecanoyl, n-C12:0) + Phosphate in the periplasm. Phosphatidate phosphatase (periplasmic, n-C12:0), encoded by EcE24377A_1480.
- H2O + 1,2-didodecanoyl-sn-glycerol 3-phosphate => 2-dodecanoyl-sn-glycerol 3-phosphate + Dodecanoate (n-C12:0) in the periplasm. Phospholipase A1 (phosphatidate, n-C12:0) (periplasm) (EC 3.1.1.32), encoded by EcE24377A_4342.
- H2O + 1,2-didodecanoyl-sn-glycerol 3-phosphate => 1-dodecanoyl-sn-glycerol 3-phosphate + Dodecanoate (n-C12:0) + H+ in the periplasm. Phospholipase A2 (phosphatidate, n-C12:0) (periplasm) (EC 3.1.1.4), encoded by EcE24377A_4342.
- 1-dodecanoyl-sn-glycerol 3-phosphate + H2O => Dodecanoate (n-C12:0) + Glycerol 3-phosphate + H+ in the periplasm. Lysophospholipase L1 (2-acylglycerophosphotidate, n-C12:0) (periplasm) (EC 3.1.1.5), encoded by EcE24377A_0533.
- H2O + Phosphatidylglycerol (didodecanoyl, n-C12:0) => 2-Acyl-sn-glycero-3-phosphoglycerol (n-C12:0) + Dodecanoate (n-C12:0) + H+ in the periplasm. Phospholipase A1 (phosphatidylglycerol, n-C12:0) (periplasm), encoded by EcE24377A_4342.
- H2O + Phosphatidylglycerol (didodecanoyl, n-C12:0) => 1-Acyl-sn-glycero-3-phosphoglycerol (n-C12:0) + Dodecanoate (n-C12:0) + H+ in the periplasm. Phospholipase A2 (phosphatidylglycerol, n-C12:0) (periplasm), encoded by EcE24377A_4342.
- 1-Acyl-sn-glycero-3-phosphoglycerol (n-C12:0) + H2O => Dodecanoate (n-C12:0) + Glycerophosphoglycerol + H+ in the periplasm. Lysophospholipase L1 (2-acylglycerophosphoglycerol, n-C12:0) (periplasm), encoded by EcE24377A_0533.
- Glycerophosphoglycerol + H2O => Glycerol 3-phosphate + Glycerol + H+ in the periplasm. Glycerophosphodiester phosphodiesterase (Glycerophosphoglycerol) (EC 3.1.4.46), encoded by EcE24377A_2536.
- 2 Phosphatidylglycerol (ditetradecanoyl, n-C14:0) <=> cardiolipin (tetratetradecanoyl, n-C14:0) + Glycerol in the periplasm. cardiolipin synthase (periplasmic, n-C14:0), encoded by EcE24377A_1397 or EcE24377A_0853.
- cardiolipin (tetratetradecanoyl, n-C14:0) + H2O => H+ + 1,2-ditetradecanoyl-sn-glycerol 3-phosphate + Phosphatidylglycerol (ditetradecanoyl, n-C14:0) in the periplasm. cardiolipin hydrolase (periplasm, n-C14:0), no gene assigned.
- H2O + 1,2-ditetradecanoyl-sn-glycerol 3-phosphate => 1,2-Diacyl-sn-glycerol (ditetradecanoyl, n-C14:0) + Phosphate in the periplasm. Phosphatidate phosphatase (periplasmic, n-C14:0), encoded by EcE24377A_1480.
- H2O + 1,2-ditetradecanoyl-sn-glycerol 3-phosphate => 2-tetradecanoyl-sn-glycerol 3-phosphate + tetradecanoate (n-C14:0) in the periplasm. Phospholipase A1 (phosphatidate, n-C14:0) (periplasm) (EC 3.1.1.32), encoded by EcE24377A_4342.
- H2O + 1,2-ditetradecanoyl-sn-glycerol 3-phosphate => 1-tetradecanoyl-sn-glycerol 3-phosphate + H+ + tetradecanoate (n-C14:0) in the periplasm. Phospholipase A2 (phosphatidate, n-C14:0) (periplasm) (EC 3.1.1.4), encoded by EcE24377A_4342.
- 1-tetradecanoyl-sn-glycerol 3-phosphate + H2O => Glycerol 3-phosphate + H+ + tetradecanoate (n-C14:0) in the periplasm. Lysophospholipase L1 (2-acylglycerophosphotidate, n-C14:0) (periplasm) (EC 3.1.1.5), encoded by EcE24377A_0533.
- H2O + Phosphatidylglycerol (ditetradecanoyl, n-C14:0) => 2-Acyl-sn-glycero-3-phosphoglycerol (n-C14:0) + H+ + tetradecanoate (n-C14:0) in the periplasm. Phospholipase A1 (phosphatidylglycerol, n-C14:0) (periplasm), encoded by EcE24377A_4342.
- H2O + Phosphatidylglycerol (ditetradecanoyl, n-C14:0) => 1-Acyl-sn-glycero-3-phosphoglycerol (n-C14:0) + H+ + tetradecanoate (n-C14:0) in the periplasm. Phospholipase A2 (phosphatidylglycerol, n-C14:0) (periplasm), encoded by EcE24377A_4342.
- 1-Acyl-sn-glycero-3-phosphoglycerol (n-C14:0) + H2O => Glycerophosphoglycerol + H+ + tetradecanoate (n-C14:0) in the periplasm. Lysophospholipase L1 (2-acylglycerophosphoglycerol, n-C14:0) (periplasm), encoded by EcE24377A_0533.
- 2 Phosphatidylglycerol (ditetradec-7-enoyl, n-C14:1) <=> cardiolipin (tetratetradec-7-enoyl, n-C14:1) + Glycerol in the periplasm. cardiolipin synthase (periplasmic, n-C14:1), encoded by EcE24377A_0853 or EcE24377A_1397.
- cardiolipin (tetratetradec-7-enoyl, n-C14:1) + H2O => H+ + 1,2-ditetradec-7-enoyl-sn-glycerol 3-phosphate + Phosphatidylglycerol (ditetradec-7-enoyl, n-C14:1) in the periplasm. cardiolipin hydrolase (periplasm, n-C14:1), no gene assigned.
- H2O + 1,2-ditetradec-7-enoyl-sn-glycerol 3-phosphate => 1,2-Diacyl-sn-glycerol (ditetradec-7-enoyl, n-C14:1) + Phosphate in the periplasm. Phosphatidate phosphatase (periplasmic, n-C14:1), encoded by EcE24377A_1480.
- H2O + 1,2-ditetradec-7-enoyl-sn-glycerol 3-phosphate => 2-tetradec-7-enoyl-sn-glycerol 3-phosphate + tetradecenoate (n-C14:1) in the periplasm. Phospholipase A1 (phosphatidate, n-C14:1) (periplasm) (EC 3.1.1.32), encoded by EcE24377A_4342.
- H2O + 1,2-ditetradec-7-enoyl-sn-glycerol 3-phosphate => 1-tetradec-7-enoyl-sn-glycerol 3-phosphate + H+ + tetradecenoate (n-C14:1) in the periplasm. Phospholipase A2 (phosphatidate, n-C14:1) (periplasm) (EC 3.1.1.4), encoded by EcE24377A_4342.
- 1-tetradec-7-enoyl-sn-glycerol 3-phosphate + H2O => Glycerol 3-phosphate + H+ + tetradecenoate (n-C14:1) in the periplasm. Lysophospholipase L1 (2-acylglycerophosphotidate, n-C14:1) (periplasm) (EC 3.1.1.5), encoded by EcE24377A_0533.
- H2O + Phosphatidylglycerol (ditetradec-7-enoyl, n-C14:1) => 2-Acyl-sn-glycero-3-phosphoglycerol (n-C14:1) + H+ + tetradecenoate (n-C14:1) in the periplasm. Phospholipase A1 (phosphatidylglycerol, n-C14:1) (periplasm), encoded by EcE24377A_4342.
- H2O + Phosphatidylglycerol (ditetradec-7-enoyl, n-C14:1) => 1-Acyl-sn-glycero-3-phosphoglycerol (n-C14:1) + H+ + tetradecenoate (n-C14:1) in the periplasm. Phospholipase A2 (phosphatidylglycerol, n-C14:1) (periplasm), encoded by EcE24377A_4342.
- 1-Acyl-sn-glycero-3-phosphoglycerol (n-C14:1) + H2O => Glycerophosphoglycerol + H+ + tetradecenoate (n-C14:1) in the periplasm. Lysophospholipase L1 (2-acylglycerophosphoglycerol, n-C14:1) (periplasm), encoded by EcE24377A_0533.
- 2 Phosphatidylglycerol (dihexadecanoyl, n-C16:0) <=> cardiolipin (tetrahexadecanoyl, n-C16:0) + Glycerol in the periplasm. cardiolipin synthase (periplasmic, n-C16:0), encoded by EcE24377A_0853 or EcE24377A_1397.
- cardiolipin (tetrahexadecanoyl, n-C16:0) + H2O => H+ + 1,2-dihexadecanoyl-sn-glycerol 3-phosphate + Phosphatidylglycerol (dihexadecanoyl, n-C16:0) in the periplasm. cardiolipin hydrolase (periplasm, n-C16:0), no gene assigned.
- H2O + 1,2-dihexadecanoyl-sn-glycerol 3-phosphate => 1,2-Diacyl-sn-glycerol (dihexadecanoyl, n-C16:0) + Phosphate in the periplasm. Phosphatidate phosphatase (periplasmic, n-C16:0) (EC 3.1.3.4), encoded by EcE24377A_1480.
- H2O + 1,2-dihexadecanoyl-sn-glycerol 3-phosphate => 2-hexadecanoyl-sn-glycerol 3-phosphate + Hexadecanoate (n-C16:0) in the periplasm. Phospholipase A1 (phosphatidate, n-C16:0) (periplasm) (EC 3.1.1.32), encoded by EcE24377A_4342.
- H2O + 1,2-dihexadecanoyl-sn-glycerol 3-phosphate => 1-hexadecanoyl-sn-glycerol 3-phosphate + H+ + Hexadecanoate (n-C16:0) in the periplasm. Phospholipase A2 (phosphatidate, n-C16:0) (periplasm) (EC 3.1.1.4), encoded by EcE24377A_4342.
- 1-hexadecanoyl-sn-glycerol 3-phosphate + H2O => Glycerol 3-phosphate + H+ + Hexadecanoate (n-C16:0) in the periplasm. Lysophospholipase L1 (2-acylglycerophosphotidate, n-C16:0) (periplasm) (EC 3.1.1.5), encoded by EcE24377A_0533.
- applipoprotein + Phosphatidylglycerol (dihexadecanoyl, n-C16:0) => 2-Acyl-sn-glycero-3-phosphoglycerol (n-C16:0) + lipoprotein in the periplasm. apolipoprotein N-acyltransferase (phosphatidylglycerol, periplasm), encoded by EcE24377A_0686 and EcE24377A_1893.
- H2O + Phosphatidylglycerol (dihexadecanoyl, n-C16:0) => 2-Acyl-sn-glycero-3-phosphoglycerol (n-C16:0) + H+ + Hexadecanoate (n-C16:0) in the periplasm. Phospholipase A1 (phosphatidylglycerol, n-C16:0) (periplasm), encoded by EcE24377A_4342.
- H2O + Phosphatidylglycerol (dihexadecanoyl, n-C16:0) => 1-Acyl-sn-glycero-3-phosphoglycerol (n-C16:0) + H+ + Hexadecanoate (n-C16:0) in the periplasm. Phospholipase A2 (phosphatidylglycerol, n-C16:0) (periplasm), encoded by EcE24377A_4342.
- 1-Acyl-sn-glycero-3-phosphoglycerol (n-C16:0) + H2O => Glycerophosphoglycerol + H+ + Hexadecanoate (n-C16:0) in the periplasm. Lysophospholipase L1 (2-acylglycerophosphoglycerol, n-C16:0) (periplasm), encoded by EcE24377A_0533.
- 2 Phosphatidylglycerol (dihexadec-9-enoyl, n-C16:1) <=> cardiolipin (tetrahexadec-9-enoyl, n-C16:1) + Glycerol in the periplasm. cardiolipin synthase (periplasmic, n-C16:1), encoded by EcE24377A_1397 or EcE24377A_0853.
- cardiolipin (tetrahexadec-9-enoyl, n-C16:1) + H2O => H+ + 1,2-dihexadec-9-enoyl-sn-glycerol 3-phosphate + Phosphatidylglycerol (dihexadec-9-enoyl, n-C16:1) in the periplasm. cardiolipin hydrolase (periplasm, n-C16:1), no gene assigned.
- H2O + 1,2-dihexadec-9-enoyl-sn-glycerol 3-phosphate => 1,2-Diacyl-sn-glycerol (dihexadec-9-enoyl, n-C16:1) + Phosphate in the periplasm. Phosphatidate phosphatase (periplasmic, n-C16:1), encoded by EcE24377A_1480.
- H2O + 1,2-dihexadec-9-enoyl-sn-glycerol 3-phosphate => 2-hexadec-9-enoyl-sn-glycerol 3-phosphate + Hexadecenoate (n-C16:1) in the periplasm. Phospholipase A1 (phosphatidate, n-C16:1) (periplasm), encoded by EcE24377A_4342.
- H2O + 1,2-dihexadec-9-enoyl-sn-glycerol 3-phosphate => 1-hexadec-9-enoyl-sn-glycerol 3-phosphate + H+ + Hexadecenoate (n-C16:1) in the periplasm. Phospholipase A2 (phosphatidate, n-C16:1) (periplasm), encoded by EcE24377A_4342.
- 1-hexadec-9-enoyl-sn-glycerol 3-phosphate + H2O => Glycerol 3-phosphate + H+ + Hexadecenoate (n-C16:1) in the periplasm. Lysophospholipase L1 (2-acylglycerophosphotidate, n-C16:1) (periplasm), encoded by EcE24377A_0533.
- H2O + Phosphatidylglycerol (dihexadec-9-enoyl, n-C16:1) => 2-Acyl-sn-glycero-3-phosphoglycerol (n-C16:1) + H+ + Hexadecenoate (n-C16:1) in the periplasm. Phospholipase A1 (phosphatidylglycerol, n-C16:1) (periplasm), encoded by EcE24377A_4342.
- H2O + Phosphatidylglycerol (dihexadec-9-enoyl, n-C16:1) => 1-Acyl-sn-glycero-3-phosphoglycerol (n-C16:1) + H+ + Hexadecenoate (n-C16:1) in the periplasm. Phospholipase A2 (phosphatidylglycerol, n-C16:1) (periplasm), encoded by EcE24377A_4342.
- 1-Acyl-sn-glycero-3-phosphoglycerol (n-C16:1) + H2O => Glycerophosphoglycerol + H+ + Hexadecenoate (n-C16:1) in the periplasm. Lysophospholipase L1 (2-acylglycerophosphoglycerol, n-C16:1) (periplasm), encoded by EcE24377A_0533.
- 2 Phosphatidylglycerol (dioctadecanoyl, n-C18:0) <=> cardiolipin (tetraoctadecanoyl, n-C18:0) + Glycerol in the periplasm. cardiolipin synthase (periplasmic, n-C18:0), encoded by EcE24377A_0853 or EcE24377A_1397.
- cardiolipin (tetraoctadecanoyl, n-C18:0) + H2O => H+ + 1,2-dioctadecanoyl-sn-glycerol 3-phosphate + Phosphatidylglycerol (dioctadecanoyl, n-C18:0) in the periplasm. cardiolipin hydrolase (periplasm, n-C18:0), no gene assigned.
- H2O + 1,2-dioctadecanoyl-sn-glycerol 3-phosphate => 1,2-Diacyl-sn-glycerol (dioctadecanoyl, n-C18:0) + Phosphate in the periplasm. Phosphatidate phosphatase (periplasmic, n-C18:0), encoded by EcE24377A_1480.
- H2O + 1,2-dioctadecanoyl-sn-glycerol 3-phosphate => 2-octadecanoyl-sn-glycerol 3-phosphate + octadecanoate (n-C18:0) in the periplasm. Phospholipase A1 (phosphatidate, n-C18:0) (periplasm) (EC 3.1.1.32), encoded by EcE24377A_4342.
- H2O + 1,2-dioctadecanoyl-sn-glycerol 3-phosphate => 1-octadecanoyl-sn-glycerol 3-phosphate + H+ + octadecanoate (n-C18:0) in the periplasm. Phospholipase A2 (phosphatidate, n-C18:0) (periplasm) (EC 3.1.1.4), encoded by EcE24377A_4342.
- 1-octadecanoyl-sn-glycerol 3-phosphate + H2O => Glycerol 3-phosphate + H+ + octadecanoate (n-C18:0) in the periplasm. Lysophospholipase L1 (2-acylglycerophosphotidate, n-C18:0) (periplasm) (EC 3.1.1.5), encoded by EcE24377A_0533.
- H2O + Phosphatidylglycerol (dioctadecanoyl, n-C18:0) => 2-Acyl-sn-glycero-3-phosphoglycerol (n-C18:0) + H+ + octadecanoate (n-C18:0) in the periplasm. Phospholipase A1 (phosphatidylglycerol, n-C18:0) (periplasm), encoded by EcE24377A_4342.
- H2O + Phosphatidylglycerol (dioctadecanoyl, n-C18:0) => 1-Acyl-sn-glycero-3-phosphoglycerol (n-C18:0) + H+ + octadecanoate (n-C18:0) in the periplasm. Phospholipase A2 (phosphatidylglycerol, n-C18:0) (periplasm), encoded by EcE24377A_4342.
- 1-Acyl-sn-glycero-3-phosphoglycerol (n-C18:0) + H2O => Glycerophosphoglycerol + H+ + octadecanoate (n-C18:0) in the periplasm. Lysophospholipase L1 (2-acylglycerophosphoglycerol, n-C18:0) (periplasm), encoded by EcE24377A_0533.
- 2 Phosphatidylglycerol (dioctadec-11-enoyl, n-C18:1) <=> cardiolipin (tetraoctadec-11-enoyl, n-C18:1) + Glycerol in the periplasm. cardiolipin synthase (periplasmic, n-C18:1), encoded by EcE24377A_0853 or EcE24377A_1397.
- cardiolipin (tetraoctadec-11-enoyl, n-C18:1) + H2O => H+ + 1,2-dioctadec-11-enoyl-sn-glycerol 3-phosphate + Phosphatidylglycerol (dioctadec-11-enoyl, n-C18:1) in the periplasm. cardiolipin hydrolase (periplasm, n-C18:1), no gene assigned.
- H2O + 1,2-dioctadec-11-enoyl-sn-glycerol 3-phosphate => 1,2-Diacyl-sn-glycerol (dioctadec-11-enoyl, n-C18:1) + Phosphate in the periplasm. Phosphatidate phosphatase (periplasmic, n-C18:1), encoded by EcE24377A_1480.
- H2O + 1,2-dioctadec-11-enoyl-sn-glycerol 3-phosphate => 2-octadec-11-enoyl-sn-glycerol 3-phosphate + octadecenoate (n-C18:1) in the periplasm. Phospholipase A1 (phosphatidate, n-C18:1) (periplasm), encoded by EcE24377A_4342.
- H2O + 1,2-dioctadec-11-enoyl-sn-glycerol 3-phosphate => 1-octadec-11-enoyl-sn-glycerol 3-phosphate + H+ + octadecenoate (n-C18:1) in the periplasm. Phospholipase A2 (phosphatidate, n-C18:1) (periplasm), encoded by EcE24377A_4342.
- 1-octadec-11-enoyl-sn-glycerol 3-phosphate + H2O => Glycerol 3-phosphate + H+ + octadecenoate (n-C18:1) in the periplasm. Lysophospholipase L1 (2-acylglycerophosphotidate, n-C18:1) (periplasm), encoded by EcE24377A_0533.
- H2O + Phosphatidylglycerol (dioctadec-11-enoyl, n-C18:1) => 2-Acyl-sn-glycero-3-phosphoglycerol (n-C18:1) + H+ + octadecenoate (n-C18:1) in the periplasm. Phospholipase A1 (phosphatidylglycerol, n-C18:1) (periplasm), encoded by EcE24377A_4342.
- H2O + Phosphatidylglycerol (dioctadec-11-enoyl, n-C18:1) => 1-Acyl-sn-glycero-3-phosphoglycerol (n-C18:1) + H+ + octadecenoate (n-C18:1) in the periplasm. Phospholipase A2 (phosphatidylglycerol, n-C18:1) (periplasm), encoded by EcE24377A_4342.
- 1-Acyl-sn-glycero-3-phosphoglycerol (n-C18:1) + H2O => Glycerophosphoglycerol + H+ + octadecenoate (n-C18:1) in the periplasm. Lysophospholipase L1 (2-acylglycerophosphoglycerol, n-C18:1) (periplasm), encoded by EcE24377A_0533.
- H2O + Phosphatidylglycerophosphate (ditetradecanoyl, n-C14:0) => Phosphatidylglycerol (ditetradecanoyl, n-C14:0) + Phosphate in the periplasm. phosphatidylglycerol phosphate phosphatase (periplasm, n-C14:0), encoded by EcE24377A_0449 or EcE24377A_1480.
- H2O + Phosphatidylglycerophosphate (ditetradec-7-enoyl, n-C14:1) => Phosphatidylglycerol (ditetradec-7-enoyl, n-C14:1) + Phosphate in the periplasm. phosphatidylglycerol phosphate phosphatase (periplasm, n-C14:1), encoded by EcE24377A_0449 or EcE24377A_1480.
- H2O + Phosphatidylglycerophosphate (dihexadecanoyl, n-C16:0) => Phosphatidylglycerol (dihexadecanoyl, n-C16:0) + Phosphate in the periplasm. phosphatidylglycerol phosphate phosphatase (periplasm, n-C16:0) (EC 3.1.3.27), encoded by EcE24377A_0449 or EcE24377A_1480.
- H2O + Phosphatidylglycerophosphate (dihexadec-9-enoyl, n-C16:1) => Phosphatidylglycerol (dihexadec-9-enoyl, n-C16:1) + Phosphate in the periplasm. phosphatidylglycerol phosphate phosphatase (periplasm, n-C16:1) (EC 3.1.3.27), encoded by EcE24377A_0449 or EcE24377A_1480.
- H2O + Phosphatidylglycerophosphate (dioctadecanoyl, n-C18:0) => Phosphatidylglycerol (dioctadecanoyl, n-C18:0) + Phosphate in the periplasm. phosphatidylglycerol phosphate phosphatase (periplasm, n-C18:0) (EC 3.1.3.27), encoded by EcE24377A_0449 or EcE24377A_1480.
- H2O + Phosphatidylglycerophosphate (dioctadec-11-enoyl, n-C18:1) => Phosphatidylglycerol (dioctadec-11-enoyl, n-C18:1) + Phosphate in the periplasm. phosphatidylglycerol phosphate phosphatase (periplasm, n-C18:1) (EC 3.1.3.27), encoded by EcE24377A_0449 or EcE24377A_1480.
- H2O + phosphatidylethanolamine (didodecanoyl, n-C12:0) => 2-Acyl-sn-glycero-3-phosphoethanolamine (n-C12:0) + Dodecanoate (n-C12:0) + H+ in the periplasm. Phospholipase A1 (phosphatidylethanolamine, n-C12:0) (periplasm), encoded by EcE24377A_4342.
- H2O + phosphatidylethanolamine (ditetradecanoyl, n-C14:0) => 2-Acyl-sn-glycero-3-phosphoethanolamine (n-C14:0) + H+ + tetradecanoate (n-C14:0) in the periplasm. Phospholipase A1 (phosphatidylethanolamine, n-C14:0) (periplasm), encoded by EcE24377A_4342.
- H2O + phosphatidylethanolamine (ditetradec-7-enoyl, n-C14:1) => 2-Acyl-sn-glycero-3-phosphoethanolamine (n-C14:1) + H+ + tetradecenoate (n-C14:1) in the periplasm. Phospholipase A1 (phosphatidylethanolamine, n-C14:1) (periplasm), encoded by EcE24377A_4342.
- H2O + phosphatidylethanolamine (dihexadecanoyl, n-C16:0) => 2-Acyl-sn-glycero-3-phosphoethanolamine (n-C16:0) + H+ + Hexadecanoate (n-C16:0) in the periplasm. Phospholipase A1 (phosphatidylethanolamine, n-C16:0) (periplasm) (EC 3.1.1.32), encoded by EcE24377A_4342.
- H2O + phosphatidylethanolamine (dihexadec-9enoyl, n-C16:1) => 2-Acyl-sn-glycero-3-phosphoethanolamine (n-C16:1) + H+ + Hexadecenoate (n-C16:1) in the periplasm. Phospholipase A1 (phosphatidylethanolamine, n-C16:1) (periplasm), encoded by EcE24377A_4342.
- H2O + phosphatidylethanolamine (dioctadecanoyl, n-C18:0) => 2-Acyl-sn-glycero-3-phosphoethanolamine (n-C18:0) + H+ + octadecanoate (n-C18:0) in the periplasm. Phospholipase A1 (phosphatidylethanolamine, n-C18:0) (periplasm) (EC 3.1.1.32), encoded by EcE24377A_4342.
- H2O + phosphatidylethanolamine (dioctadec-11-enoyl, n-C18:1) => 2-Acyl-sn-glycero-3-phosphoethanolamine (n-C18:1) + H+ + octadecenoate (n-C18:1) in the periplasm. Phospholipase A1 (phosphatidylethanolamine, n-C18:1) (periplasm), encoded by EcE24377A_4342.
- H2O + phosphatidylethanolamine (didodecanoyl, n-C12:0) => 1-Acyl-sn-glycero-3-phosphoethanolamine (n-C12:0) + Dodecanoate (n-C12:0) + H+ in the periplasm. Phospholipase A2 (phosphatidylethanolamine, n-C12:0) (periplasm), encoded by EcE24377A_4342.
- 1-Acyl-sn-glycero-3-phosphoethanolamine (n-C12:0) + H2O => Dodecanoate (n-C12:0) + sn-Glycero-3-phosphoethanolamine + H+ in the periplasm. Lysophospholipase L1 (2-acylglycerophosphoethanolamine, n-C12:0) (periplasm), encoded by EcE24377A_0533.
- sn-Glycero-3-phosphoethanolamine + H2O => Ethanolamine + Glycerol 3-phosphate + H+ in the periplasm. Glycerophosphodiester phosphodiesterase (Glycerophosphoethanolamine) (EC 3.1.4.2, 3.1.4.46), encoded by EcE24377A_2536.
- H2O + phosphatidylethanolamine (ditetradecanoyl, n-C14:0) => 1-Acyl-sn-glycero-3-phosphoethanolamine (n-C14:0) + H+ + tetradecanoate (n-C14:0) in the periplasm. Phospholipase A2 (phosphatidylethanolamine, n-C14:0) (periplasm), encoded by EcE24377A_4342.
- 1-Acyl-sn-glycero-3-phosphoethanolamine (n-C14:0) + H2O => sn-Glycero-3-phosphoethanolamine + H+ + tetradecanoate (n-C14:0) in the periplasm. Lysophospholipase L1 (2-acylglycerophosphoethanolamine, n-C14:0) (periplasm), encoded by EcE24377A_0533.
- H2O + phosphatidylethanolamine (ditetradec-7-enoyl, n-C14:1) => 1-Acyl-sn-glycero-3-phosphoethanolamine (n-C14:1) + H+ + tetradecenoate (n-C14:1) in the periplasm. Phospholipase A2 (phosphatidylethanolamine, n-C14:1) (periplasm), encoded by EcE24377A_4342.
- 1-Acyl-sn-glycero-3-phosphoethanolamine (n-C14:1) + H2O => sn-Glycero-3-phosphoethanolamine + H+ + tetradecenoate (n-C14:1) in the periplasm. Lysophospholipase L1 (2-acylglycerophosphoethanolamine, n-C14:1) (periplasm), encoded by EcE24377A_0533.
- H2O + phosphatidylethanolamine (dihexadecanoyl, n-C16:0) => 1-Acyl-sn-glycero-3-phosphoethanolamine (n-C16:0) + H+ + Hexadecanoate (n-C16:0) in the periplasm. Phospholipase A2 (phosphatidylethanolamine, n-C16:0) (periplasm), encoded by EcE24377A_4342.
- 1-Acyl-sn-glycero-3-phosphoethanolamine (n-C16:0) + H2O => sn-Glycero-3-phosphoethanolamine + H+ + Hexadecanoate (n-C16:0) in the periplasm. Lysophospholipase L1 (2-acylglycerophosphoethanolamine, n-C16:0) (periplasm), encoded by EcE24377A_0533.
- H2O + phosphatidylethanolamine (dihexadec-9enoyl, n-C16:1) => 1-Acyl-sn-glycero-3-phosphoethanolamine (n-C16:1) + H+ + Hexadecenoate (n-C16:1) in the periplasm. Phospholipase A2 (phosphatidylethanolamine, n-C16:1) (periplasm), encoded by EcE24377A_4342.
- 1-Acyl-sn-glycero-3-phosphoethanolamine (n-C16:1) + H2O => sn-Glycero-3-phosphoethanolamine + H+ + Hexadecenoate (n-C16:1) in the periplasm. Lysophospholipase L1 (2-acylglycerophosphoethanolamine, n-C16:1) (periplasm), encoded by EcE24377A_0533.
- H2O + phosphatidylethanolamine (dioctadecanoyl, n-C18:0) => 1-Acyl-sn-glycero-3-phosphoethanolamine (n-C18:0) + H+ + octadecanoate (n-C18:0) in the periplasm. Phospholipase A2 (phosphatidylethanolamine, n-C18:0) (periplasm), encoded by EcE24377A_4342.
- 1-Acyl-sn-glycero-3-phosphoethanolamine (n-C18:0) + H2O => sn-Glycero-3-phosphoethanolamine + H+ + octadecanoate (n-C18:0) in the periplasm. Lysophospholipase L1 (2-acylglycerophosphoethanolamine, n-C18:0) (periplasm), encoded by EcE24377A_0533.
- H2O + phosphatidylethanolamine (dioctadec-11-enoyl, n-C18:1) => 1-Acyl-sn-glycero-3-phosphoethanolamine (n-C18:1) + H+ + octadecenoate (n-C18:1) in the periplasm. Phospholipase A2 (phosphatidylethanolamine, n-C18:1) (periplasm), encoded by EcE24377A_4342.
- 1-Acyl-sn-glycero-3-phosphoethanolamine (n-C18:1) + H2O => sn-Glycero-3-phosphoethanolamine + H+ + octadecenoate (n-C18:1) in the periplasm. Lysophospholipase L1 (2-acylglycerophosphoethanolamine, n-C18:1) (periplasm), encoded by EcE24377A_0533.